A KEGG organism pathway
Organism: Providencia stuartii BE2467 (Prokaryotes > Bacteria > Enterobacteria > Providencia)
Projected from a reference pathway through KEGG orthologs, so not all of it need apply to this organism.
Only part of this genome's gene assignments is listed here.

## Genes
  flgF (BGK56_00465): flagellar basal-body rod protein FlgF [K02391]
  BGK56_00470: flagellar basal-body rod protein FlgG [K02392]
  BGK56_00475: flagellar basal body L-ring protein [K02393]
  flgI (BGK56_00480): flagellar P-ring protein FlgI [K02394]
  BGK56_00490: flagellar hook-associated protein FlgK [K02396]
  BGK56_00655: flagellin [K02406]
  BGK56_00610: flagellar assembly protein FliH [K02411]
  BGK56_00605: flagellar protein export ATPase FliI [K02412; EC 7.4.2.8]
  BGK56_00600: flagellar protein FliJ [K02413]
  BGK56_00595: flagellar hook-length control protein [K02414]
  BGK56_00580: flagellar motor switch protein FliN [K02417]
  fliQ (BGK56_00565): flagellar biosynthesis protein FliQ [K02420]
  BGK56_00640: flagellar protein FliT [K02423]
  motB (BGK56_00370): chemotaxis protein MotB [K02557]

The pathway described above: Flagellar assembly - Providencia stuartii BE2467
KEGG pathway psta02040
Class: Cellular Processes > Cell motility
